Cardiolipin Biosynthesis CL(10:0/13:0/i-19:0/21:0) (SMP0177384, PW179076)

Organism: Homo sapiens
Category: Metabolite Pathway / Metabolic

Summary:
Cardiolipin (CL) is an important component of the inner mitochondrial membrane where it constitutes about 20% of the total lipid composition. It is essential for the optimal function of numerous enzymes that are involved in mitochondrial energy metabolism (Wikipedia). Cardiolipin biosynthesis occurs mainly in the mitochondria, but there also exists an alternative synthesis route for CDP-diacylglycerol that takes place in the endoplasmic reticulum. This second route may supplement this pathway. All membrane-localized enzymes are coloured dark green in the image. First, dihydroxyacetone phosphate (or glycerone phosphate) from glycolysis is used by the cytosolic enzyme glycerol-3-phosphate dehydrogenase [NAD(+)] to synthesize sn-glycerol 3-phosphate. Second, the mitochondrial outer membrane enzyme glycerol-3-phosphate acyltransferase esterifies an acyl-group to the sn-1 position of sn-glycerol 3-phosphate to form 1-acyl-sn-glycerol 3-phosphate (lysophosphatidic acid or LPA). Third, the enzyme 1-acyl-sn-glycerol-3-phosphate acyltransferase converts LPA into phosphatidic acid (PA or 1,2-diacyl-sn-glycerol 3-phosphate) by esterifying an acyl-group to the sn-2 position of the glycerol backbone. PA is then transferred to the inner mitochondrial membrane to continue cardiolipin synthesis. Fourth, magnesium-dependent phosphatidate cytidylyltransferase catalyzes the conversion of PA into CDP-diacylglycerol. Fifth, CDP-diacylglycerol--glycerol-3-phosphate 3-phosphatidyltransferase synthesizes phosphatidylglycerophosphate (PGP). Sixth, phosphatidylglycerophosphatase and protein-tyrosine phosphatase dephosphorylates PGP to form phosphatidylglycerol (PG). Last, cardiolipin synthase catalyzes the synthesis of cardiolipin by transferring a phosphatidyl group from a second CDP-diacylglycerol to PG. It requires a divalent metal cation cofactor.

Reactions among these elements:
1. Dihydroxyacetone phosphate + NADH => Glycerol 3-phosphate + NAD; catalysed by Glycerol-3-phosphate dehydrogenase [NAD(+)], cytoplasmic (GPD1)
2. Decanoyl-CoA + Glycerol 3-phosphate => Coenzyme A + LysoPA(10:0/0:0); catalysed by Glycerol-3-phosphate acyltransferase (GPAM), glycerol-3-phosphate acyltransferase
3. LysoPA(10:0/0:0) + Tridecanoyl-CoA => Coenzyme A + PA(10:0/13:0); catalysed by 1-Acyl-sn-glycerol-3-phosphate acyltransferase epsilon

Proteins:
Glycerol-3-phosphate dehydrogenase [NAD(+)], cytoplasmic (GPD1, P21695); 1-Acyl-sn-glycerol-3-phosphate acyltransferase epsilon (AGPAT5, Q9NUQ2); Phosphatidate cytidylyltransferase 2 (CDS2, O95674); CDP-diacylglycerol--glycerol-3-phosphate 3-phosphatidyltransferase, mitochondrial (PGS1, Q32NB8); Phosphatidylglycerophosphatase and protein-tyrosine phosphatase 1 (PTPMT1, Q8WUK0); Glycerol-3-phosphate acyltransferase

Genes in the diagram:
GPAM

Metabolites:
Coenzyme A; Cytidine monophosphate; Cytidine triphosphate; Decanoyl-CoA; Dihydroxyacetone phosphate; Glycerol 3-phosphate; Hydrogen Ion; LysoPA(10:0/0:0); NAD; NADH; PA(10:0/13:0); PG(16:0/16:0); Phosphate; Pyrophosphate; Tridecanoyl-CoA; Water

References:
PMID 16678169, PMID 21173190, PMID 22409430, PMID 18238778, PMID 24549054, PMID 7772607, PMID 14702039, PMID 17974005